Vitamin B2 metabolism in Bacillus cereus BAG1X2 1
Subsystem of AGORA2 Bacillus cereus BAG1X2 1, a genome-scale metabolic model of Bacillus cereus BAG1X2 1, version 2.01. It holds 13 reactions and 21 genes.

- D-ribulose 5-phosphate(2-) => 3,4-dihydroxy-2-butanone 4-phosphate + Formate + H+ in the cytosol. 3,4-Dihydroxy-2-butanone-4-phosphate synthase (EC 4.1.99.12), encoded by 1053173.3.4019_6.peg.
- 4-(1-D-Ribitylamino)-5-aminouracil + 3,4-dihydroxy-2-butanone 4-phosphate => 6,7-Dimethyl-8-(1-D-ribityl)lumazine + 2 H2O + phosphate in the cytosol. riboflavin synthase (EC 2.5.1.9), encoded by 1053173.3.4020_8.peg.
- 2 6,7-Dimethyl-8-(1-D-ribityl)lumazine => 4-(1-D-Ribitylamino)-5-aminouracil + Riboflavin in the cytosol. riboflavin synthase (EC 2.5.1.9), encoded by 1053173.3.4018_10.peg.
- ATP + Riboflavin => ADP + FMN + H+ in the cytosol. Riboflavin Kinase (EC 2.7.1.26), encoded by 1053173.3.3688_17_19.peg.
- ATP + FMN + H+ => FAD + Diphosphate in the cytosol. FMN Adenylyltransferase (EC 2.7.7.2), encoded by 1053173.3.3688_17_19.peg.
- 2,5-Diamino-6-(ribosylamino)-4-(3H)-pyrimidinone 5-phosphate + H2O + H+ => 5-Amino-6-(5-phosphoribosylamino)uracil + Ammonium in the cytosol. diaminohydroxyphosphoribosylaminopryrimidine deaminase (25drapp) (EC 3.5.4.26), encoded by 1053173.3."3220_2_5.peg or 1053173.3.4017_2_5".peg.
- 5-Amino-6-(5-phosphoribosylamino)uracil + H+ + NADPH => 5-Amino-6-(5-phosphoribitylamino)uracil + NADP+ in the cytosol. 5-amino-6-(5-phosphoribosylamino)uracil reductase (EC 1.1.1.193), encoded by 1053173.3."3220_2_5.peg or 1053173.3.4017_2_5".peg.
- 5-Amino-6-(5-phosphoribitylamino)uracil + H2O => 4-(1-D-Ribitylamino)-5-aminouracil + phosphate in the cytosol. pyrimidine phosphatase (EC 3.1.3.-), no gene assigned.
- 4 Fe2+ + 4 H+ + O2 => 4 Fe3+ + 2 H2O in the cytosol. Ferroxidase (EC 1.16.3.1), encoded by ICI_RS08985 or ICI_RS24305.
- GTP + 3 H2O => 2,5-Diamino-6-hydroxy-4-(5-phosphoribosylamino)-pyrimidine + Formate + 2 H+ + Diphosphate in the cytosol. GTP cyclohydrolase II (EC 3.5.4.25), encoded by 1053173.3."3221.peg or 1053173.3.4019_6".peg.
- 2,5-Diamino-6-hydroxy-4-(5-phosphoribosylamino)-pyrimidine + H2O + H+ => 5-Amino-6-(5-phosphoribosylamino)uracil + Ammonium in the cytosol. diaminohydroxyphosphoribosylaminopyrimidine deaminase (EC 3.5.4.26), encoded by (ICI_RS15735 or ICI_RS19615) and (ICI_RS15735 or ICI_RS19615).
- ATP + GTP => AMP + Guanosine 3-diphosphate 5-triphosphate + H+ in the cytosol. GTP diphosphokinase (EC 2.7.6.5), encoded by ICI_RS21085 or (WP_016080208.1 or ICI_RS05265 or WP_001081482.1 or WP_016080240.1 or ICI_RS20780 or ICI_RS29095).
- H2O + NMN => phosphate + N-Ribosylnicotinamide in the cytosol. 5-Nucleotidase (dTMP) (EC 3.1.3.35, 3.1.3.5, 3.1.3.89), encoded by ICI_RS14580 or ICI_RS19570.

Genes: 1053173.3."3220_2_5.peg, 1053173.3.4017_2_5".peg, 1053173.3.4019_6.peg, ICI_RS15735, ICI_RS19615, ICI_RS08985, ICI_RS24305, 1053173.3.3688_17_19.peg, 1053173.3."3221.peg, 1053173.3.4019_6".peg, ICI_RS21085, WP_016080208.1, ICI_RS05265, WP_001081482.1, WP_016080240.1, ICI_RS20780, ICI_RS29095, ICI_RS14580, ICI_RS19570, 1053173.3.4020_8.peg, 1053173.3.4018_10.peg